One subsystem of KBase model GCF_000017685.1, a genome-scale metabolic model of Leptospira biflexa serovar Patoc strain 'Patoc 1 (Paris)': 5 reactions and 8 genes.
The model file names no subsystems; reactions are grouped by the subsystem or pathway that their identifiers have in BiGG, VMH, KEGG or MetaCyc, so a group may be only a fragment of its pathway.

reaction | equation | compartment | EC | gene rule | PMID
nitrous-oxide:NAD+ oxidoreductase | NADH + H+ + 2 NO <=> H2O + NAD + Nitrous oxide | cytosol | 1.7.1.14 | LEPBI_RS14485 or LEPBI_RS14480 | -
nitric-oxide:oxidized azurin oxidoreductase | H2O + NO + Oxidized azurin <=> 2 H+ + Nitrite + Reduced azurin | cytosol | 1.7.2.1 | LEPBI_RS05225 | -
ammonium-hydroxide:NADP+ oxidoreductase | 3 NADH + 5 H+ + Nitrite => 2 H2O + 3 NAD + NH3 | cytosol | 1.6.6.-, 1.7.1.15, 1.7.1.4 | LEPBI_RS13605 and LEPBI_RS13590 and LEPBI_RS13600 | -
Nitrite reductase (NAD(P)H) | 3 NADPH + 5 H+ + Nitrite => 2 H2O + 3 NADP + NH3 | cytosol | 1.7.1.4 | LEPBI_RS13600 or LEPBI_RS13605 | -
carbonate hydro-lyase (carbon-dioxide-forming) | H+ + H2CO3 <=> H2O + CO2 | cytosol | 4.2.1.1 | LEPBI_RS18370 and LEPBI_RS08375 | -

Genes: LEPBI_RS14485, LEPBI_RS14480, LEPBI_RS13605, LEPBI_RS13590, LEPBI_RS13600, LEPBI_RS05225, LEPBI_RS18370, LEPBI_RS08375

Subsystem: Nitrogen metabolism